Path2Models BMID000000142237: Butanoate metabolism
Organism: Tetrapisispora phaffii (strain ATCC 24235 / CBS 4417 / NBRC 1672 / NRRL Y-8282 / UCD 70-5)
12 reactions and 17 genes.
The model assigns no subsystems; reactions are grouped by the KEGG pathway of their KEGG reaction, so a group may be only a fragment of its pathway. Arrows are two-way because the pipeline did not curate directions.

- succinate(2-) + Ubiquinone ⇌ Ubiquinol + fumarate(2-) in the intracellular. Succinate:ubiquinone oxidoreductase (EC 1.3.5.1), encoded by TPHA0C02440 [TPHA_0C02440] or TPHA0E02930 [TPHA_0E02930] or SDH2 [TPHA_0F00210] or TPHA0G02790 [TPHA_0G02790] or TIM18 [TPHA_0I00740].
- H(+) + crotonoyl-CoA(4-) + FADH2 ⇌ H(+) + butanoyl-CoA + FAD in the intracellular. Butanoyl-CoA:oxygen 2-oxidoreductase (EC 1.3.3.6, 1.3.8.1, 1.3.8.7, 1.3.99.-, 1.3.99.2, 1.3.99.3), encoded by POX1 [TPHA_0A05790].
- H(+) + NADH(2-) + crotonoyl-CoA(4-) ⇌ butanoyl-CoA + NAD(+) in the intracellular. Butanoyl-CoA:(acceptor) 2,3-oxidoreductase (EC 1.3.1.44, 1.3.8.1, 1.3.99.2), encoded by POX1 [TPHA_0A05790].
- H(+) + NADH(2-) + (R)-acetoin ⇌ (R,R)-butane-2,3-diol + NAD(+) in the intracellular. (R,R)-Butane-2,3-diol:NAD+ oxidoreductase (EC 1.1.1.4), encoded by TPHA0H03100 [TPHA_0H03100].
- H(+) + NADH(2-) + butane-2,3-dione ⇌ (R)-acetoin + NAD(+) in the intracellular. (R)-Acetoin:NAD+ oxidoreductase (EC 1.1.1.303, 1.1.1.4, 1.1.1.5), encoded by TPHA0H03100 [TPHA_0H03100].
- H(+) + CoA + (3S)-3-hydroxy-3-methylglutaryl-CoA(5-) ⇌ acetoacetyl-CoA(4-) + H2O + acetyl-CoA(4-) in the intracellular. acetyl-CoA:acetoacetyl-CoA C-acetyltransferase (thioester-hydrolysing, carboxymethyl-forming) (EC 2.3.3.10, 4.1.3.5), encoded by ERG13 [TPHA_0C04850].
- CoA + acetoacetyl-CoA(4-) ⇌ 2 acetyl-CoA(4-) in the intracellular. Acetyl-CoA:acetyl-CoA C-acetyltransferase (EC 2.3.1.16, 2.3.1.9), encoded by ERG10 [TPHA_0C01800].
- CoA + pyruvate ⇌ acetyl-CoA(4-) + formate in the intracellular. Acetyl-CoA:formate C-acetyltransferase (EC 1.97.1.4, 2.3.1.54), encoded by PDA1 [TPHA_0A01890] or PDB1 [TPHA_0B02640] or LPD1 [TPHA_0D00520] or LAT1 [TPHA_0F01420].
- H(+) + CO(2) + reduced ferredoxin + acetyl-CoA(4-) ⇌ CoA + oxidized ferredoxin + pyruvate in the intracellular. pyruvate:ferredoxin 2-oxidoreductase (CoA-acetylating) (EC 1.2.7.-, 1.2.7.1), encoded by PDA1 [TPHA_0A01890] or PDB1 [TPHA_0B02640] or LPD1 [TPHA_0D00520] or LAT1 [TPHA_0F01420].
- H(+) + 2 pyruvate ⇌ CO(2) + 2-acetyllactate in the intracellular. pyruvate:pyruvate acetaldehydetransferase (decarboxylating) (EC 2.2.1.6, 4.1.3.18), encoded by TPHA0G02440 [TPHA_0G02440] or TPHA0G02885 [TPHA_0G02885] or ILV6 [TPHA_0O00740].
- 4-oxobutanoate + L-alanine zwitterion ⇌ 4-aminobutanoate + pyruvate in the intracellular. 4-aminobutyrate transaminase (pyruvate dependent) (EC 2.6.1.-, 2.6.1.96), encoded by UGA1 [TPHA_0K01360].
- 4-oxobutanoate + L-glutamate ⇌ 4-aminobutanoate + 2-oxoglutarate in the intracellular. 4-aminobutanoate:2-oxoglutarate aminotransferase (EC 2.6.1.19), encoded by UGA1 [TPHA_0K01360].

Genes: TPHA0C02440, TPHA0E02930, SDH2, TPHA0G02790, TIM18, POX1, ERG10, ERG13, UGA1, TPHA0G02440, TPHA0G02885, ILV6, TPHA0H03100, PDA1, PDB1, LPD1, LAT1